One subsystem of 2807625.3 (emmamglass/PATHGENN), a genome-scale metabolic model of Staphylococcus sp. SM3655: 9 reactions and 16 genes.
The model file names no subsystems; reactions are grouped by the subsystem or pathway that their identifiers have in BiGG, VMH, KEGG or MetaCyc, so a group may be only a fragment of its pathway.
Gene identifiers with a prefix, such as sau:SA0309, appear to be sequence matches in KEGG and can belong to other species.

reaction | equation | compartment | EC | gene rule | PMID
Triacylglycerol acylhydrolase | Triglyceride + H2O <-> 1,2-Diacyl-sn-glycerol + Fatty acid + H+ | cytosol | 3.1.1.3 | sau:SA0309 or suz:MS7_2675 | -
D-Glyceraldehyde:Nad+ Oxidoreductase | H2O + NAD + D-Glyceraldehyde -> NADH + 2 H+ + Glycerate | cytosol | 1.2.1.3 | sam:MW1861 or sam:MW2046 or sau:SA0162 | -
Diacylglycerol Acylhydrolase | 1,2-Diacyl-sn-glycerol + H2O <-> Carboxylic acid + Glyceride + H+ | cytosol | 3.1.1.3, 3.1.1.79 | sau:SA0309 or suz:MS7_2675 | -
Monoacylglycerol Acylhydrolase | H2O + Glyceride <-> Glycerol + Carboxylic acid + H+ | cytosol | 3.1.1.23, 3.1.1.79 | snl:BJD96_10735 or thb:N186_08475 or dmt:DESME_01210 | -
ATP:glycerol 3-phosphotransferase | ATP + Glycerol <-> ADP + H+ + Glycerol-3-phosphate | cytosol | 2.7.1.30 | sac:SACOL1320 | -
Phosphatidylglycerol:Membrane-Derived-Oligosaccharide-D-Glucose Glycerophosphotransferase | Diglucosyl-diacylglycerol + Phosphatidylglycerol <-> Glycerophosphoglycoglycerolipid + 1,2-Diacyl-sn-glycerol | cytosol | 2.7.8.20 | orn:DV701_17895 or sau:SA0674 | -
UDPglucose:1,2-diacylglycerol 3-D-glucosyltransferase | UDP-glucose + 1,2-Diacyl-sn-glycerol <-> Glcbeta1->3acyl2Gro + UDP | cytosol | 2.4.1.157, 2.4.1.336 | mbf:BHV42_03375 or sau:SA0875 | -
Diglucosyl diacylglycerol synthase | UDP-glucose + Glcbeta1->3acyl2Gro <-> Diglucosyl-diacylglycerol + UDP | cytosol | 2.4.1.-, 2.4.1.315 | sau:SA0875 | -
ATP:1,2-diacylglycerol 3-phosphotransferase | ATP + 1,2-Diacyl-sn-glycerol <-> ADP + H+ + 1,2-diacyl-sn-glycerol 3-phosphate | cytosol | 2.7.1.107 | apr:Apre_0330 or sau:SA1714 or pswu:SY83_10295 | -

Subsystem: Glycerolipid metabolism